Tyrosine metabolism in an organism or community that the file does not name
Subsystem of kegg_model (ArnaudBelcour/kegg2bipartitegraph), a genome-scale metabolic model of an organism or community that the file does not name. It holds 112 reactions and 87 genes.

reaction | equation | compartment | EC | gene rule | PMID
R05083: UDP-glucose:4-hydroxyphenylethanol 1-O-beta-D-glucosyltransferase | 4-Hydroxyphenylethanol + UDP-glucose -> Salidroside + UDP | cytosol | - | - | -
R03208: Iodide:hydrogen-peroxide oxidoreductase | 2 3,5-Diiodo-L-tyrosine + Hydrogen peroxide -> Thyroxine + Dehydroalanine + 2 H2O | cytosol | - | K00431 | -
R03673: L-dopachrome delta7-delta2-isomerase | L-Dopachrome -> 5,6-Dihydroxyindole-2-carboxylate | cytosol | - | K01827 or K22203 | -
R08965: 5,6-dihydroxyindole-2-carboxylate:oxygen oxidoreductase | 2 5,6-Dihydroxyindole-2-carboxylate + Oxygen -> 2 5,6-Indolequinone-2-carboxylic acid + 2 H2O | cytosol | - | K00506 | -
R06612 | 5,6-Indolequinone-2-carboxylic acid -> Eumelanin | cytosol | - | - | -
R04598: 3,4-dihydroxy-L-phenylalanine:oxygen 4,5-oxidoreductase (recyclizing) | Stizolobate + NADH + H+ -> 4-(L-Alanin-3-yl)-2-hydroxy-cis,cis-muconate 6-semialdehyde + NAD+ | cytosol | - | - | -
R00713: succinate-semialdehyde:NAD+ oxidoreductase | Succinate semialdehyde + NAD+ + H2O -> Succinate + NADH + H+ | cytosol | - | K00135 or K00139 or K08324 or K17761 | -
R03299: 3-hydroxyphenylacetate,NADH:oxygen oxidoreductase (3-hydroxylating) | 3-Hydroxyphenylacetate + Oxygen + NADH + H+ -> 3,4-Dihydroxyphenylacetate + NAD+ + H2O | cytosol | - | K00483 or K00484 or K16901 or K16902 | -
R03303: 3,4-dihydroxyphenylacetate:oxygen 2,3-oxidoreductase (decyclizing) | 3,4-Dihydroxyphenylacetate + Oxygen -> 2-Hydroxy-5-carboxymethylmuconate semialdehyde | cytosol | - | K00455 | -
R04419: 5-carboxymethyl-2-hydroxymuconic-semialdehyde:NADP+ oxidoreductase | 2-Hydroxy-5-carboxymethylmuconate semialdehyde + NADP+ + H2O -> 5-Carboxymethyl-2-hydroxymuconate + NADPH + H+ | cytosol | - | K10219 | -
R04379: 5-carboxymethyl-2-hydroxymuconate delta2,delta4-2-oxo,delta3-isomerase | 5-Carboxymethyl-2-hydroxymuconate -> 5-Carboxy-2-oxohept-3-enedioate | cytosol | - | K01826 | -
R04380: 5-oxopent-3-ene-1,2,5-tricarboxylate carboxy-lyase | 5-Carboxy-2-oxohept-3-enedioate -> 2-Hydroxyhepta-2,4-dienedioate + CO2 | cytosol | - | K05921 | -
R06897: 2,4-dihydroxyhept-2-enedioate hydro-lyase | 2-Hydroxyhepta-2,4-dienedioate + H2O -> 2,4-Dihydroxyhept-2-enedioate | cytosol | - | K02509 | -
R04418: 5-carboxymethyl-2-hydroxymuconic-semialdehyde:NAD+ oxidoreductase | 2-Hydroxy-5-carboxymethylmuconate semialdehyde + NAD+ + H2O -> 5-Carboxymethyl-2-hydroxymuconate + NADH + H+ | cytosol | - | K00151 or K10219 | -
R03304: S-adenosyl-L-methionine:catechol O-methyltransferase | S-Adenosyl-L-methionine + 3,4-Dihydroxyphenylacetate -> S-Adenosyl-L-homocysteine + Homovanillate | cytosol | - | K00545 | -
R04880: 3,4-dihydroxyphenylethyleneglycol:NAD+ oxidoreductase | 3,4-Dihydroxyphenylethyleneglycol + NAD+ -> 3,4-Dihydroxymandelaldehyde + NADH + H+ | cytosol | - | K00001 or K00121 or K04072 or K13951 or K13952 or K13953 or K13954 or K13980 or K18857 | -
R04882: 3,4-dihydroxymandelaldehyde:NAD+ oxidoreductase | 3,4-Dihydroxymandelaldehyde + NAD+ + H2O -> 3,4-Dihydroxymandelate + NADH + H+ | cytosol | - | K00129 | -
R04887: S-adenosyl-L-methionine:catechol O-methyltransferase | S-Adenosyl-L-methionine + 3,4-Dihydroxymandelate -> S-Adenosyl-L-homocysteine + 3-Methoxy-4-hydroxymandelate | cytosol | - | K00545 | -
R04883: 3,4-dihydroxymandelaldehyde:NADP+ oxidoreductase | 3,4-Dihydroxymandelaldehyde + NADP+ + H2O -> 3,4-Dihydroxymandelate + NADPH + H+ | cytosol | - | K00129 | -
R03973: Iodide:hydrogen-peroxide oxidoreductase | Hydroiodic acid + 3,5-Diiodo-L-tyrosine -> 3-Iodo-L-tyrosine + Iodine | cytosol | - | K00431 | -
R03539: Iodide:hydrogen-peroxide oxidoreductase | Hydroiodic acid + 3-Iodo-L-tyrosine -> Iodine + L-Tyrosine | cytosol | - | K00431 | -
R02078: L-tyrosine,L-dopa:oxygen oxidoreductase | 3,4-Dihydroxy-L-phenylalanine + L-Tyrosine + Oxygen -> Dopaquinone + 3,4-Dihydroxy-L-phenylalanine + H2O | cytosol | - | K00422 or K00505 | -
R11916: L-dopa carboxy-lyase (oxidative-deaminating) | 3,4-Dihydroxy-L-phenylalanine + Oxygen + H2O -> 3,4-Dihydroxyphenylacetaldehyde + CO2 + Ammonia + Hydrogen peroxide | cytosol | - | K01618 | -
R03300: 3,4-dihydroxyphenylacetaldehyde:NAD+ oxidoreductase | 3,4-Dihydroxyphenylacetaldehyde + NAD+ + H2O -> 3,4-Dihydroxyphenylacetate + NADH + H+ | cytosol | - | K00129 or K00146 | -
R03302: 3,4-dihydroxyphenylacetaldehyde:NADP+ oxidoreductase | 3,4-Dihydroxyphenylacetaldehyde + NADP+ + H2O -> 3,4-Dihydroxyphenylacetate + NADPH + H+ | cytosol | - | K00129 | -
R02075: 3,4-dihydroxy-L-phenylalanine:oxygen 4,5-oxidoreductase (recyclizing) | 3,4-Dihydroxy-L-phenylalanine + Oxygen -> 4-(L-Alanin-3-yl)-2-hydroxy-cis,cis-muconate 6-semialdehyde | cytosol | - | - | -
R02077: 3,4-dihydroxy-L-phenylalanine:2-oxoglutarate aminotransferase | 3,4-Dihydroxy-L-phenylalanine + 2-Oxoglutarate -> 3-(3,4-Dihydroxyphenyl)pyruvate + L-Glutamate | cytosol | - | - | -
R04776: phenylacetyl-CoA:L-glutamine alpha-N-phenylacetyltransferase | L-Glutamate + 4-Hydroxyphenylacetyl-CoA -> CoA + 4-Hydroxyphenylacetylglutamic acid | cytosol | - | - | -
R00045: 3,4-dihydroxy-L-phenylalanine:oxygen oxidoreductase | Oxygen + 2 3,4-Dihydroxy-L-phenylalanine -> 2 Dopaquinone + 2 H2O | cytosol | - | K00422 | -
R08848 | Dopaquinone + L-Cysteine -> Cysteinyldopa | cytosol | - | - | -
R08849 | Cysteinyldopa -> Phaeomelanin | cytosol | - | - | -
R02962: rxn11972 | Dopaquinone -> 2-Carboxy-2,3-dihydro-5,6-dihydroxyindole | cytosol | - | - | -
R03672: rxn02609 | L-Dopachrome + 3,4-Dihydroxy-L-phenylalanine -> 2-Carboxy-2,3-dihydro-5,6-dihydroxyindole + Dopaquinone | cytosol | - | - | -
R02080: 3,4-dihydroxy-L-phenylalanine carboxy-lyase | 3,4-Dihydroxy-L-phenylalanine -> Dopamine + CO2 | cytosol | - | K01592 or K01593 | -
R04300: 4-(2-aminoethyl)-1,2-benzenediol:oxygen oxidoreductase(deaminating)(flavin-containing) | Dopamine + H2O + Oxygen -> 3,4-Dihydroxyphenylacetaldehyde + Ammonia + Hydrogen peroxide | cytosol | - | K00274 or K00276 or K13371 or K13372 or K25271 or K25272 | -
R02535: dopamine,ascorbate:oxygen oxidoreductase (beta-hydroxylating) | Dopamine + 2 Ascorbate + Oxygen -> L-Noradrenaline + 2 Monodehydroascorbate + H2O | cytosol | - | K00503 | -
R02532: 4-[(1R)-2-amino-1-hydroxyethyl]-1,2-benzenediol:oxygen oxidoreductase(deaminating)(flavin-containing) | L-Noradrenaline + H2O + Oxygen -> 3,4-Dihydroxymandelaldehyde + Ammonia + Hydrogen peroxide | cytosol | - | K00274 | -
R02534: S-adenosyl-L-methionine:catechol O-methyltransferase | S-Adenosyl-L-methionine + L-Noradrenaline -> S-Adenosyl-L-homocysteine + L-Normetanephrine | cytosol | - | K00545 | -
R04893: L-normetanephrine:oxygen oxidoreductase (deaminating) (copper-containing) | L-Normetanephrine + H2O + Oxygen -> 3-Methoxy-4-hydroxyphenylglycolaldehyde + Ammonia + Hydrogen peroxide | cytosol | - | K00274 | -
R04891: 3-methoxy-4-hydroxyphenylglycolaldehyde:NAD+ oxidoreductase | 3-Methoxy-4-hydroxyphenylglycolaldehyde + NAD+ + H2O -> 3-Methoxy-4-hydroxymandelate + NADH + H+ | cytosol | - | K00129 | -
R04892: 3-methoxy-4-hydroxyphenylglycolaldehyde:NADP+ oxidoreductase | 3-Methoxy-4-hydroxyphenylglycolaldehyde + NADP+ + H2O -> 3-Methoxy-4-hydroxymandelate + NADPH + H+ | cytosol | - | K00129 | -
R02533: S-adenosyl-L-methionine:phenylethanolamine N-methyltransferase | S-Adenosyl-L-methionine + L-Noradrenaline -> S-Adenosyl-L-homocysteine + L-Adrenaline | cytosol | - | K00553 | -
R02919: 4-[(1R)-1-hydroxy-2-(methylamino)ethyl]-1,2-benzenediol:oxygen oxidoreductase(deaminating)(flavin-containing) | L-Adrenaline + H2O + Oxygen -> 3,4-Dihydroxymandelaldehyde + Methylamine + Hydrogen peroxide | cytosol | - | K00274 | -
R02920: S-adenosyl-L-methionine:catechol O-methyltransferase | S-Adenosyl-L-methionine + L-Adrenaline -> S-Adenosyl-L-homocysteine + L-Metanephrine | cytosol | - | K00545 | -
R04894: L-metanephrine:oxygen oxidoreductase (deaminating) (flavin-containing) | L-Metanephrine + H2O + Oxygen -> 3-Methoxy-4-hydroxyphenylglycolaldehyde + Hydrogen peroxide + Methylamine | cytosol | - | K00274 | -
R04301: S-adenosyl-L-methionine:catechol O-methyltransferase | S-Adenosyl-L-methionine + Dopamine -> S-Adenosyl-L-homocysteine + 3-Methoxytyramine | cytosol | - | K00545 | -
R04890: 3-methoxytyramine:oxygen oxidoreductase (deaminating) (copper-containing) | 3-Methoxytyramine + H2O + Oxygen -> 3-Methoxy-4-hydroxyphenylacetaldehyde + Hydrogen peroxide + Ammonia | cytosol | - | K00274 | -
R04888: 3-methoxy-4-hydroxyphenylacetaldehyde:NAD+ oxidoreductase | 3-Methoxy-4-hydroxyphenylacetaldehyde + NAD+ + H2O -> Homovanillate + NADH + H+ | cytosol | - | K00129 | -
R04889: 3-methoxy-4-hydroxyphenylacetaldehyde:NADP+ oxidoreductase | 3-Methoxy-4-hydroxyphenylacetaldehyde + NADP+ + H2O -> Homovanillate + NADPH + H+ | cytosol | - | K00129 | -
R08920: 3,4-dihydroxy-L-phenylalanine:oxygen oxidoreductase (deaminating) | 2 3,4-Dihydroxy-L-phenylalanine + Oxygen -> 2 3-(3,4-Dihydroxyphenyl)pyruvate + 2 Ammonia | cytosol | - | - | -
R08846: 3,4-dihydroxy-L-phenylalanine ammonia-lyase (3,4-dihydroxyphenylpropanoate-forming) | 3,4-Dihydroxy-L-phenylalanine + NADH + H+ -> 3,4-Dihydroxyphenylpropanoate + NAD+ + Ammonia | cytosol | - | - | -
R08847 | 3,4-Dihydroxyphenylpropanoate -> (R)-3-(3,4-Dihydroxyphenyl)lactate | cytosol | - | - | -
R03374: caffeoyl-CoA:3-(3,4-dihydroxyphenyl)lactate 2'-O-caffeoyltransferase | Caffeoyl-CoA + (R)-3-(3,4-Dihydroxyphenyl)lactate -> CoA + Rosmarinate | cytosol | - | K21425 | -
R12252: (R)-3-(4-hydroxyphenyl)lactate:NADP+ oxidoreductase | (R)-3-(3,4-Dihydroxyphenyl)lactate + NADP+ -> 3-(3,4-Dihydroxyphenyl)pyruvate + NADPH + H+ | cytosol | - | K18606 | -
R03373: 4-hydroxyphenyllactate:NAD+ oxidoreductase | (R)-3-(3,4-Dihydroxyphenyl)lactate + NAD+ -> 3-(3,4-Dihydroxyphenyl)pyruvate + NADH + H+ | cytosol | - | K18606 | -
R02076: 3,4-dihydroxy-L-phenylalanine:oxygen 2,3-oxidoreductase (recyclizing) | 3,4-Dihydroxy-L-phenylalanine + Oxygen -> 5-(L-Alanin-3-yl)-2-hydroxy-cis,cis-muconate 6-semialdehyde | cytosol | - | - | -
R00729: L-tyrosine:oxygen oxidoreductase (deaminating) | L-Tyrosine + H2O + Oxygen -> 3-(4-Hydroxyphenyl)pyruvate + Ammonia + Hydrogen peroxide | cytosol | - | K03334 | -
R13505: 3-(4-hydroxyphenyl)pyruvate:3-(4-hydroxyphenyl)pyruvate ligase (atromentin-forming) | 2 ATP + 2 3-(4-Hydroxyphenyl)pyruvate -> 2 AMP + 2 Diphosphate + Atromentin | cytosol | - | K28347 | -
R02521: 4-hydroxyphenylpyruvate:oxygen oxidoreductase (hydroxylating,decarboxylating) | 3-(4-Hydroxyphenyl)pyruvate + Oxygen -> Homogentisate + CO2 | cytosol | - | K00457 | -
R02518: rxn01824 | Homogentisate + Oxygen + NADPH -> Gentisate aldehyde + CO2 + NADP+ + H+ + H2O | cytosol | - | - | -
R02655: gentisate aldehyde:NAD+ oxidoreductase | Gentisate aldehyde + NAD+ + H2O -> 2,5-Dihydroxybenzoate + NADH + H+ | cytosol | - | - | -
R02657: rxn01920 | 2,5-Dihydroxybenzoate + Hydrogen peroxide -> Gentisate aldehyde + Oxygen + H2O | cytosol | - | K00157 | -
R02656: gentisate:oxygen 1,2-oxidoreductase (decyclizing) | 2,5-Dihydroxybenzoate + Oxygen -> Maleylpyruvate | cytosol | - | K00450 | -
R11257: (2Z)-4,6-dioxohept-2-enedioate acylhydrolase | Maleylpyruvate + H2O -> Maleic acid + Pyruvate | cytosol | - | K20758 | -
R09254: L-tyrosine:pyruvate aminotransferase | L-Tyrosine + Pyruvate -> 3-(4-Hydroxyphenyl)pyruvate + L-Alanine | cytosol | - | K05821 | -
R00042: 4-hydroxyphenylpyruvate:oxygen oxidoreductase (decarboxylating) | 2 3-(4-Hydroxyphenyl)pyruvate + Oxygen -> 2 4-Hydroxyphenylacetate + 2 CO2 | cytosol | - | - | -
R02516: 4-hydroxyphenylacetate,NADPH:oxygen oxidoreductase (1-hydroxylating) | 4-Hydroxyphenylacetate + Oxygen + NADPH + H+ -> Homogentisate + NADP+ + H2O | cytosol | - | - | -
R02520: rxn01826 | Homogentisate + Oxygen -> Gentisate aldehyde + CO2 + H2O | cytosol | - | - | -
R02519: homogentisate:oxygen 1,2-oxidoreductase (decyclizing) | Homogentisate + Oxygen -> 4-Maleylacetoacetate | cytosol | - | K00451 | -
R03181: 4-maleylacetoacetate cis-trans-isomerase | 4-Maleylacetoacetate -> 4-Fumarylacetoacetate | cytosol | - | K01800 | -
R02699: 4-hydroxyphenylacetate:CoA ligase (AMP-forming) | ATP + 4-Hydroxyphenylacetate + CoA -> AMP + Diphosphate + 4-Hydroxyphenylacetyl-CoA | cytosol | - | - | -
R04777: rxn03268 | 4-Hydroxyphenylacetyl-CoA + Glycine -> p-Hydroxyphenylacetylglycine + CoA | cytosol | - | - | -
R02698: 4-hydroxyphenylacetate,NADH:oxygen oxidoreductase (3-hydroxylating) | 4-Hydroxyphenylacetate + Oxygen + NADH + H+ -> 3,4-Dihydroxyphenylacetate + NAD+ + H2O | cytosol | - | K00483 or K00484 or K16901 or K16902 or K23470 or K23492 | -
R02514: 4-hydroxyphenylacetate,NADH:oxygen oxidoreductase (1-hydroxylating) | 4-Hydroxyphenylacetate + Oxygen + NADH + H+ -> Homogentisate + NAD+ + H2O | cytosol | - | - | -
R03341: 4-hydroxyphenylpyruvate carboxy-lyase | 3-(4-Hydroxyphenyl)pyruvate -> 4-Hydroxyphenylacetaldehyde + CO2 | cytosol | - | - | -
R02697: 4-hydroxyphenylacetaldehyde:NADP+ oxidoreductase | 4-Hydroxyphenylacetaldehyde + NADP+ + H2O -> 4-Hydroxyphenylacetate + NADPH + H+ | cytosol | - | K00129 | -
R02695: 4-hydroxyphenylacetaldehyde:NAD+ oxidoreductase | 4-Hydroxyphenylacetaldehyde + NAD+ + H2O -> 4-Hydroxyphenylacetate + NADH + H+ | cytosol | - | K00129 or K00146 | -
R03342: 3-(4-hydroxyphenyl)pyruvate keto-enol-isomerase | 3-(4-Hydroxyphenyl)pyruvate -> 2-Hydroxy-3-(4-hydroxyphenyl)propenoate | cytosol | - | K07253 | -
R01647: 2,4-dihydroxyhept-2-enedioate succinate-semialdehyde-lyase (pyruvate-forming) | Succinate semialdehyde + Pyruvate -> 2,4-Dihydroxyhept-2-enedioate | cytosol | - | K02510 | -
R03868: 3-maleylpyruvate cis-trans-isomerase | Maleylpyruvate -> 3-Fumarylpyruvate | cytosol | - | K01801 or K16163 | -
R01085: 3-fumarylpyruvate fumarylhydrolase | 3-Fumarylpyruvate + H2O -> Fumarate + Pyruvate | cytosol | - | K01557 or K16164 or K16165 | -
R01364: 4-fumarylacetoacetate fumarylhydrolase | Acetoacetate + Fumarate -> 4-Fumarylacetoacetate + H2O | cytosol | - | K01555 or K16171 | -
R02489: gentisate carboxy-lyase | 2,5-Dihydroxybenzoate -> Hydroquinone + CO2 | cytosol | - | - | -
R09830: L-tyrosine:NAD+ oxidoreductase (deaminating) | L-Tyrosine + H2O + NAD+ -> 3-(4-Hydroxyphenyl)pyruvate + Ammonia + NADH + H+ | cytosol | - | K00270 | -
R00736: L-tyrosine carboxy-lyase (tyramine-forming) | L-Tyrosine -> Tyramine + CO2 | cytosol | - | K01592 or K01593 or K18933 | -
R02382: tyramine:oxygen oxidoreductase(deaminating)(flavin-containing) | Tyramine + H2O + Oxygen -> 4-Hydroxyphenylacetaldehyde + Ammonia + Hydrogen peroxide | cytosol | - | K00274 or K00276 or K13371 or K13372 or K25271 or K25272 | -
R02384: S-adenosyl-L-methionine:tyramine N-methyltransferase | S-Adenosyl-L-methionine + Tyramine -> S-Adenosyl-L-homocysteine + N-Methyltyramine | cytosol | - | - | -
R03943: rxn02771 | N-Methyltyramine + S-Adenosyl-L-methionine -> Hordenine + S-Adenosyl-L-homocysteine | cytosol | - | - | -
R12611: L-tyrosine:hydrogen-peroxide oxidoreductase (L-dopa-forming) | L-Tyrosine + Hydrogen peroxide -> 3,4-Dihydroxy-L-phenylalanine + H2O | cytosol | - | K24287 | -
R11917: L-tyrosine carboxy-lyase (oxidative-deaminating) | L-Tyrosine + Oxygen + H2O -> 4-Hydroxyphenylacetaldehyde + CO2 + Ammonia + Hydrogen peroxide | cytosol | - | K22327 | -
R00734: L-tyrosine:2-oxoglutarate aminotransferase | L-Tyrosine + 2-Oxoglutarate -> 3-(4-Hydroxyphenyl)pyruvate + L-Glutamate | cytosol | - | K00811 or K00812 or K00813 or K00815 or K00817 or K00832 or K00838 or K05821 or K11358 or K14454 or K14455 or K15849 | -
R00737: L-tyrosine ammonia-lyase (trans-p-hydroxycinnamate-forming) | L-Tyrosine -> 4-Coumarate + Ammonia | cytosol | - | K10774 or K13064 | -
R00731: L-tyrosine:oxygen oxidoreductase | L-Tyrosine + Oxygen -> 3,4-Dihydroxy-L-phenylalanine + H2O | cytosol | - | K00505 | -
R00728: L-tyrosine phenol-lyase (deaminating; pyruvate-forming) | L-Tyrosine + H2O -> Phenol + Pyruvate + Ammonia | cytosol | - | K01668 | -
R00739: L-tyrosine 2,3-aminomutase | L-Tyrosine -> 3-Amino-3-(4-hydroxyphenyl)propanoate | cytosol | - | - | -
R01815: L-tyrosine,tetrahydrobiopterin:oxygen oxidoreductase (3-hydroxylating) | Tetrahydrobiopterin + L-Tyrosine + Oxygen -> 3,4-Dihydroxy-L-phenylalanine + Dihydrobiopterin + H2O | cytosol | - | K00501 | -
R00031: 1,2-benzenediol:oxygen oxidoreductase | Oxygen + 2 L-Tyrosine -> 2 3,4-Dihydroxy-L-phenylalanine | cytosol | - | K00422 | -
R03953: Iodide:hydrogen-peroxide oxidoreductase | 3-Iodo-L-tyrosine + 3,5-Diiodo-L-tyrosine + Hydrogen peroxide -> Triiodothyronine + Dehydroalanine + 2 H2O | cytosol | - | K00431 | -
R03306: 4-chlorophenylacetate,NADH:oxygen oxidoreductase (3,4-hydroxylating, dechlorinating) | 4-Chlorophenylacetate + Oxygen + NADH + H+ -> 3,4-Dihydroxyphenylacetate + Hydrochloric acid + NAD+ | cytosol | - | - | -
R04132: rxn02883 | 2-Oxohept-3-enedioate + H2O -> 2,4-Dihydroxyhept-2-enedioate | cytosol | - | K02509 | -
R03339: (R)-3-(4-hydroxyphenyl)lactate:NADP+ 2-oxidoreductase | (R)-3-(4-Hydroxyphenyl)lactate + NADP+ -> 3-(4-Hydroxyphenyl)pyruvate + NADPH + H+ | cytosol | - | K13574 or K18606 | -
R03337: (R)-3-(4-hydroxyphenyl)lactate:NAD+ 2-oxidoreductase | (R)-3-(4-Hydroxyphenyl)lactate + NAD+ -> 3-(4-Hydroxyphenyl)pyruvate + NADH + H+ | cytosol | - | K13574 or K18606 or K23109 | -
R00714: succinate-semialdehyde:NADP+ oxidoreductase | Succinate semialdehyde + NADP+ + H2O -> Succinate + NADPH + H+ | cytosol | - | K00135 or K08324 | -
R04600: 3,4-dihydroxy-L-phenylalanine:oxygen 2,3-oxidoreductase (recyclizing) | Stizolobinate + NADH + H+ -> 5-(L-Alanin-3-yl)-2-hydroxy-cis,cis-muconate 6-semialdehyde + NAD+ | cytosol | - | - | -
R04599: 3,4-dihydroxy-L-phenylalanine:oxygen 4,5-oxidoreductase (recyclizing) | Stizolobate + NADPH + H+ -> 4-(L-Alanin-3-yl)-2-hydroxy-cis,cis-muconate 6-semialdehyde + NADP+ | cytosol | - | - | -
R03674: L-Dopachrome:oxygen oxidoreductase | L-Dopachrome -> 5,6-Dihydroxyindole + CO2 | cytosol | - | - | -
R04884: 5,6-dihydroxyindole:oxygen oxidoreductase | 2 5,6-Dihydroxyindole + Oxygen -> 2 Indole-5,6-quinone + 2 H2O | cytosol | - | K00505 | -
R04886 | Indole-5,6-quinone + Oxygen -> Eumelanin + H2O | cytosol | - | - | -
R04601: 3,4-dihydroxy-L-phenylalanine:oxygen 2,3-oxidoreductase (recyclizing) | Stizolobinate + NADPH + H+ -> 5-(L-Alanin-3-yl)-2-hydroxy-cis,cis-muconate 6-semialdehyde + NADP+ | cytosol | - | - | -
R04134: rxn02885 | 2-Oxohept-3-enedioate -> 2-Hydroxyhepta-2,4-dienedioate | cytosol | - | K05921 | -
R04304: 4-hydroxyphenylethanol:NAD+ oxidoreductase | 4-Hydroxyphenylethanol + NAD+ -> 4-Hydroxyphenylacetaldehyde + NADH + H+ | cytosol | - | K00055 | -
R04881: S-adenosyl-L-methionine:catechol O-methyltransferase | S-Adenosyl-L-methionine + 3,4-Dihydroxyphenylethyleneglycol -> S-Adenosyl-L-homocysteine + 3-Methoxy-4-hydroxyphenylethyleneglycol | cytosol | - | K00545 | -

Genes: K00129, K00422, K00505, K00431, K03334, K00270, K05821, K10219, K01618, K00274, K20758, K01826, K01827, K22203, K05921, K00135, K00139, K08324, K17761, K00151, K28347, K00157, K00450, K00146, K00276, K13371, K13372, K25271, K25272, K02509, K00455, K00545, K00483, K00484, K16901, K16902, K00506, K21425, K00457, K00001, K00121, K04072, K13951, K13952, K13953, K13954, K13980, K18857, K01555, K16171, K02510, K01557, K16164, K16165, K01592, K01593, K18933, K24287, K13574, K18606, K22327, K23470, K23492, K23109, K00811, K00812, K00813, K00815, K00817, K00832, K00838, K11358, K14454, K14455, K15849, K01801, K16163, K10774, K13064, K00503, K00553, K07253, K01800, K01668, K00055, K00501, K00451